Starch and sucrose metabolism - Bacillus sp. DU-106
KEGG pathway bacd00500
Organism: Bacillus sp. DU-106 (Prokaryotes > Bacteria > Bacilli > Bacillus)
Derived from the reference map by orthology, which does not show that the pathway is active here.
Only part of this genome's gene assignments is listed here.
Class: Metabolism > Carbohydrate metabolism

## Reactions
* Starch => D-Glucose 1-phosphate. Starch + Orthophosphate <=> Amylose + D-Glucose 1-phosphate (R02111, EC 2.4.1.1). Catalysed by pullulanase: pulA (C3Y97_13590), pulA (C3Y97_24420).
